Pentose phosphate pathway in Bifidobacterium margollesii
Subsystem of 2020964.0 (lanl/friendlyNets), a genome-scale metabolic model of Bifidobacterium margollesii. It holds 17 reactions and 24 genes.
The model file names no subsystems; reactions are grouped by the subsystem or pathway that their identifiers have in BiGG, VMH, KEGG or MetaCyc, so a group may be only a fragment of its pathway.

- ATP + D-Ribose -> ADP + H+ + ribose-5-phosphate in the cytosol. ATP:D-ribose 5-phosphotransferase (EC 2.7.1.15), encoded by WP_101617334.1 or WP_101617606.1 or WP_207763377.1.
- ribose-5-phosphate <-> D-Ribulose5-phosphate in the cytosol. D-ribose-5-phosphate aldose-ketose-isomerase (EC 5.3.1.6), encoded by WP_101617006.1.
- D-Ribulose5-phosphate <-> D-Xylulose5-phosphate in the cytosol. D-Ribulose-5-phosphate 3-epimerase (EC 5.1.3.1), encoded by WP_101618290.1 or WP_165782642.1.
- Phosphate + D-Xylulose5-phosphate -> H2O + Glyceraldehyde3-phosphate + Acetylphosphate in the cytosol. D-Xylulose 5-phosphate D-glyceraldehyde-3-phosphate-lyase (adding phosphate; acetyl-phosphate-forming) (EC 4.1.2.22, 4.1.2.9), encoded by WP_101618193.1 or WP_101618027.1.
- 2-Keto-3-deoxy-6-phosphogluconate <-> Pyruvate + Glyceraldehyde3-phosphate in the cytosol. 2-dehydro-3-deoxy-D-gluconate-6-phosphate D-glyceraldehyde-3-phosphate-lyase (EC 4.1.2.-, 4.1.2.14), encoded by WP_101614540.1.
- Sedoheptulose7-phosphate + Glyceraldehyde3-phosphate <-> D-fructose-6-phosphate + D-Erythrose4-phosphate in the cytosol. sedoheptulose-7-phosphate:D-glyceraldehyde-3-phosphate glyceronetransferase (EC 2.2.1.2), encoded by WP_101616621.1.
- deoxyribose-5-phosphate <-> Acetaldehyde + Glyceraldehyde3-phosphate in the cytosol. 2-deoxy-D-ribose-5-phosphate acetaldehyde-lyase (D-glyceraldehyde-3-phosphate-forming) (EC 4.1.2.4), encoded by WP_101617604.1 or WP_101615548.1.
- Glyceraldehyde3-phosphate + Sedoheptulose7-phosphate <-> ribose-5-phosphate + D-Xylulose5-phosphate in the cytosol. Sedoheptulose-7-phosphate:D-glyceraldehyde-3-phosphate glycolaldehyde transferase (EC 2.2.1.1), encoded by WP_101617997.1 or WP_101616619.1.
- ATP + ribose-5-phosphate <-> AMP + H+ + PRPP in the cytosol. ATP:D-ribose-5-phosphate diphosphotransferase (EC 2.7.6.1), encoded by WP_165782700.1 or WP_101614720.1.
- Ribose 1-phosphate <-> ribose-5-phosphate in the cytosol. D-Ribose 1,5-phosphomutase (EC 5.4.2.2, 5.4.2.7), encoded by WP_101615550.1.
- Formaldehyde + D-Ribulose5-phosphate <-> D-arabino-6-Phospho-hex-3-ulose in the cytosol. D-arabino-hex-3-ulose-6-phosphate formaldehyde-lyase (D-ribulose-5-phosphate-forming) (EC 4.1.2.43), encoded by WP_101614528.1.
- ATP + 2-keto-3-deoxygluconate -> ADP + H+ + 2-Keto-3-deoxy-6-phosphogluconate in the cytosol. ATP:2-dehydro-3-deoxy-D-gluconate 6-phosphotransferase (EC 2.7.1.178, 2.7.1.45), encoded by WP_101614538.1 or WP_101614530.1.
- 6-phospho-D-glucono-1-5-lactone + H2O -> H+ + 6-Phospho-D-gluconate in the cytosol. 6-Phospho-D-glucono-1,5-lactone lactonohydrolase (EC 3.1.1.31), encoded by WP_101615985.1.
- NADP + 6-Phospho-D-gluconate -> NADPH + CO2 + D-Ribulose5-phosphate in the cytosol. 6-Phospho-D-gluconate:NADP+ 2-oxidoreductase (decarboxylating) (EC 1.1.1.351, 1.1.1.44), encoded by WP_101615983.1 or WP_243390255.1.
- deoxyribose-1-phosphate <-> deoxyribose-5-phosphate in the cytosol. 2-Deoxy-D-ribose 1-phosphate 1,5-phosphomutase (EC 5.4.2.7), encoded by WP_101615550.1.
- ADP + H+ + deoxyribose-5-phosphate <-> Thyminose + ATP in the cytosol. Deoxyribokinase (EC 2.7.1.15), encoded by WP_101617334.1 or WP_101617606.1 or WP_207763377.1.
- GLCN + ATP -> ADP + H+ + 6-Phospho-D-gluconate in the cytosol. ATP:D-Gluconate 6-phosphotransferase (EC 2.7.1.12), encoded by WP_101615958.1.